Ubiquinone and other terpenoid-quinone biosynthesis - Bacillus cereus NC7401
KEGG pathway bnc00130
Organism: Bacillus cereus NC7401 (Prokaryotes > Bacteria > Bacilli > Bacillus)
Projected from a reference pathway through KEGG orthologs, so not all of it need apply to this organism.
Class: Metabolism > Metabolism of cofactors and vitamins

Ubiquinone (UQ), also called coenzyme Q, and plastoquinone (PQ) are electron carriers in oxidative phosphorylation and photosynthesis, respectively. The quinoid nucleus of ubiquinone is derived from the shikimate pathway; 4-hydroxybenzoate is directly formed from chorismate in bacteria, while it can be formed from either chorismate or tyrosine in yeast. The following biosynthesis of terpenoid moiety involves reactions of prenylation, decarboxylation, and three hydroxylations alternating with three methylations. The order of these reactions are somewhat different between bacteria and yeast. Phylloquinone (vitamin K1), menaquinone (vitamin K2), and tocopherol (vitamin E) are fat-soluble vitamins. Phylloquinone is a compound present in all photosynthetic plants serving as a cofactor for photosystem I-mediated electron transport. Menaquinone is an obligatory component of the electron-transfer pathway in bacteria.

Menaquinone biosynthesis, chorismate (+ polyprenyl-PP) => menaquinol (module M00116, complete in this genome)
(1) Chorismate <=> Isochorismate (R01717, EC 5.4.4.2). Catalysed by isochorismate synthase: BCN_2290; menaquinone-specific isochorismate synthase: BCN_4774.
(2) Isochorismate => 2-Succinyl-5-enolpyruvyl-6-hydroxy-3-cyclohexene-1-carboxylate. Isochorismate + 2-Oxoglutarate <=> 2-Succinyl-5-enolpyruvyl-6-hydroxy-3-cyclohexene-1-carboxylate + CO2 (R08165, EC 2.2.1.9). Catalysed by 2-succinyl-5-enolpyruvyl-6-hydroxy-3-cyclohexene-1-carboxylate synthase: BCN_4773.
(3) 2-Succinyl-5-enolpyruvyl-6-hydroxy-3-cyclohexene-1-carboxylate => (1R,6R)-6-Hydroxy-2-succinylcyclohexa-2,4-diene-1-carboxylate. 2-Succinyl-5-enolpyruvyl-6-hydroxy-3-cyclohexene-1-carboxylate <=> (1R,6R)-6-Hydroxy-2-succinylcyclohexa-2,4-diene-1-carboxylate + Pyruvate (R08166, EC 4.2.99.20). Catalysed by 2-succinyl-6-hydroxy-2,4-cyclohexadiene-1-carboxylate synthase: BCN_4772.
(4) (1R,6R)-6-Hydroxy-2-succinylcyclohexa-2,4-diene-1-carboxylate => 2-Succinylbenzoate. 2-Succinylbenzoate + H2O <=> (1R,6R)-6-Hydroxy-2-succinylcyclohexa-2,4-diene-1-carboxylate (R04031, EC 4.2.1.113). Catalysed by o-succinylbenzoate synthase: BCN_4769.
(5) 2-Succinylbenzoate => 2-Succinylbenzoyl-CoA. ATP + 2-Succinylbenzoate + CoA <=> AMP + Diphosphate + 2-Succinylbenzoyl-CoA (R04030, EC 6.2.1.26). Catalysed by o-succinylbenzoate---CoA ligase: BCN_4770.
(6) 2-Succinylbenzoyl-CoA <=> 1,4-Dihydroxy-2-naphthoyl-CoA. 2-Succinylbenzoyl-CoA <=> 1,4-Dihydroxy-2-naphthoyl-CoA + H2O (R07263, EC 4.1.3.36). Catalysed by naphthoate synthase: BCN_4771.
(7) 1,4-Dihydroxy-2-naphthoyl-CoA => 1,4-Dihydroxy-2-naphthoate. 1,4-Dihydroxy-2-naphthoyl-CoA + H2O <=> 1,4-Dihydroxy-2-naphthoate + CoA (R07262, EC 3.1.2.28). Catalysed by 1,4-dihydroxy-2-naphthoyl-CoA hydrolase: BCN_4812.
(8) 1,4-Dihydroxy-2-naphthoate + all-trans-Polyprenyl diphosphate => Demethylmenaquinol. all-trans-Polyprenyl diphosphate + 1,4-Dihydroxy-2-naphthoate <=> Demethylmenaquinol + Diphosphate + CO2 (R10757, EC 2.5.1.74). Catalysed by 1,4-dihydroxy-2-naphthoate polyprenyltransferase: BCN_3005, BCN_4775.
(9) Demethylmenaquinol => Menaquinol. Demethylmenaquinol + S-Adenosyl-L-methionine <=> Menaquinol + S-Adenosyl-L-homocysteine (R09736, EC 2.1.1.163). Catalysed by demethylmenaquinone methyltransferase / 2-methoxy-6-polyprenyl-1,4-benzoquinol methylase: BCN_1493.

Further reactions
  2-Methoxy-6-all-trans-polyprenyl-1,4-benzoquinol => 5-Methoxy-2-methyl-3-(all-trans-polyprenyl)benzene-1,4-diol. S-Adenosyl-L-methionine + 2-Methoxy-6-all-trans-polyprenyl-1,4-benzoquinol <=> S-Adenosyl-L-homocysteine + 5-Methoxy-2-methyl-3-(all-trans-polyprenyl)benzene-1,4-diol (R09737, EC 2.1.1.201). Catalysed by demethylmenaquinone methyltransferase / 2-methoxy-6-polyprenyl-1,4-benzoquinol methylase: BCN_1493.
  Phylloquinone => Phylloquinol. Phylloquinone + NADH + H+ <=> Phylloquinol + NAD+ (R03816, EC 1.6.5.2). Catalysed by NAD(P)H dehydrogenase (quinone): BCN_3124, BCN_4853.
  Menaquinone => Menaquinol. Menaquinone + H+ + NADH <=> Menaquinol + NAD+ (R02964, EC 1.6.5.2). Catalysed by NAD(P)H dehydrogenase (quinone): BCN_3124, BCN_4853.
  3-(4-Hydroxyphenyl)pyruvate => Homogentisate. 3-(4-Hydroxyphenyl)pyruvate + Oxygen <=> Homogentisate + CO2 (R02521, EC 1.13.11.27). Catalysed by 4-hydroxyphenylpyruvate dioxygenase: BCN_0231.
  2-Polyprenyl-6-methoxy-1,4-benzoquinone + S-Adenosyl-L-methionine <=> 2-Polyprenyl-3-methyl-6-methoxy-1,4-benzoquinone + S-Adenosyl-L-homocysteine (R08774). Catalysed by demethylmenaquinone methyltransferase / 2-methoxy-6-polyprenyl-1,4-benzoquinol methylase: BCN_1493.

Modules complete in this genome
  Menaquinone biosynthesis, chorismate (+ polyprenyl-PP) => menaquinol (M00116)
